Organism: Homo sapiens
Category: Metabolic

Summary
A triglyceride (TG, triacylglycerol, TAG, or triacylglyceride) is an ester derived from glycerol and three fatty acids. Triglycerides are the main constituents of body fat in humans and other animals, as well as vegetable fat. They are also present in the blood to enable the bidirectional transference of adipose fat and blood glucose from the liver, and are a major component of human skin oils. (Wikipedia) De novo biosynthesis of triglycerides is also known as the phosphatidic acid pathway, and it is mainly associated with the liver and adipose tissue. All membrane-localized enzymes are coloured dark green in the image. First, dihydroxyacetone phosphate (or glycerone phosphate) from glycolysis is used by the cytosolic enzyme glycerol-3-phosphate dehydrogenase [NAD(+)] to synthesize sn-glycerol 3-phosphate. Second, the mitochondrial outer membrane enzyme glycerol-3-phosphate acyltransferase esterifies an acyl-group to the sn-1 position of sn-glycerol 3-phosphate to form 1-acyl-sn-glycerol 3-phosphate (lysophosphatidic acid or LPA). The next three steps are localized to the endoplasmic reticulum membrane. The enzyme 1-acyl-sn-glycerol-3-phosphate acyltransferase converts LPA into phosphatidic acid (1,2-diacyl-sn-glycerol 3-phosphate) by esterifying an acyl-group to the sn-2 position of the glycerol backbone. Next, magnesium-dependent phosphatidate phosphatase catalyzes the conversion of phosphatidic acid into diacylglycerol. Last, the enzyme diacylglycerol O-acyltransferase synthesizes triacylglycerol from diacylglycerol and a fatty acyl-CoA.

Proteins
Glycerol-3-phosphate acyltransferase 1, mitochondrial (GPAM, Q9HCL2); Glycerol-3-phosphate dehydrogenase [NAD(+)], cytoplasmic (GPD1, P21695); 1-acyl-sn-glycerol-3-phosphate acyltransferase alpha (AGPAT1, Q99943); Diacylglycerol O-acyltransferase 1 (DGAT1, O75907); Phosphatidate phosphatase LPIN1 (LPIN1, Q14693)

Metabolites
Coenzyme A; DG(18:1(11Z)/20:5(5Z,8Z,11Z,14Z,17Z)/0:0); Dihydroxyacetone phosphate; Docosadienoyl-CoA; Eicosapentaenoyl-CoA; Glycerol 3-phosphate; Hydrogen Ion; LPA(18:1(11Z)/0:0); NAD; NADH; PA(18:1(11Z)/20:5(5Z,8Z,11Z,14Z,17Z)); Phosphate; TG(18:1(11Z)/20:5(5Z,8Z,11Z,14Z,17Z)/22:2(13Z,16Z)); Water; cis-Vaccenoyl-CoA

Steps
1. NADH + Dihydroxyacetone phosphate + Hydrogen Ion => NAD + Glycerol 3-phosphate; catalysed by Glycerol-3-phosphate dehydrogenase [NAD(+)], cytoplasmic (GPD1)
2. Glycerol 3-phosphate + cis-Vaccenoyl-CoA => Coenzyme A + LPA(18:1(11Z)/0:0); catalysed by Glycerol-3-phosphate acyltransferase 1, mitochondrial (GPAM)
3. Eicosapentaenoyl-CoA + LPA(18:1(11Z)/0:0) => Coenzyme A + PA(18:1(11Z)/20:5(5Z,8Z,11Z,14Z,17Z)); catalysed by 1-acyl-sn-glycerol-3-phosphate acyltransferase alpha (AGPAT1)
4. Water + PA(18:1(11Z)/20:5(5Z,8Z,11Z,14Z,17Z)) => DG(18:1(11Z)/20:5(5Z,8Z,11Z,14Z,17Z)/0:0) + Phosphate; catalysed by Phosphatidate phosphatase LPIN1 (LPIN1)
5. DG(18:1(11Z)/20:5(5Z,8Z,11Z,14Z,17Z)/0:0) + Docosadienoyl-CoA => Coenzyme A + TG(18:1(11Z)/20:5(5Z,8Z,11Z,14Z,17Z)/22:2(13Z,16Z)); catalysed by Diacylglycerol O-acyltransferase 1 (DGAT1)

Linked pathways
Glycolysis via Dihydroxyacetone phosphate

References
PMID 18238778, PMID 21873652, PMID 16214399, PMID 8944226, PMID 24549054, PMID 7772607, PMID 14702039, PMID 17974005

Pathway: De Novo Triacylglycerol Biosynthesis TG(18:1(11Z)/20:5(5Z,8Z,11Z,14Z,17Z)/22:2(13Z,16Z)) (SMP0022092, PW022967)